Phenylobacterium-zucineum (paromita98/RECONSTRUCTION-OF-GENOME-SCALE-METABOLIC-MODEL): pyruvate fermentation to hexanol (engineered)
Organism: Phenylobacterium zucineum
37 reactions and 14 genes.

reaction | equation | compartment | EC | gene rule | PMID
(S)-3-Hydroxybutanoyl-CoA:NAD+ oxidoreductase | NAD + (S)-3-Hydroxybutyryl-CoA <-> H+ + NADH + Acetoacetyl-CoA | cytosol | 1.1.1.35 | NC_011144_1_3649523_3651433 | -
Acetyl-CoA:acetyl-CoA C-acetyltransferase | 2 Acetyl-CoA <-> CoA + Acetoacetyl-CoA | cytosol | 2.3.1.9 | NC_011144_1_1249111_1247864 or NC_011144_1_2245783_2244569 or NC_011144_1_2677146_2675965 or NC_011144_1_2871891_2870728 or NC_011144_1_3651534_3652730 or NC_011144_1_438655_439815 or NC_011144_1_840349_839177 | -
(S)-3-Hydroxybutanoyl-CoA hydro-lyase | (S)-3-Hydroxybutyryl-CoA <-> H2O + Crotonyl-CoA | cytosol | 4.2.1.150 | - | -
(3R)-3-Hydroxybutanoyl-CoA hydro-lyase | (R)-3-Hydroxybutanoyl-CoA <-> H2O + Crotonyl-CoA | cytosol | 4.2.1.150 | - | -
rxn03874 | H+ + H2O + Crotonyl-CoA <-> 3-Hydroxybutanoyl-CoA | cytosol | 4.2.1.150 | - | -
(S)-3-Hydroxydodecanoyl-CoA hydro-lyase | (S)-3-Hydroxydodecanoyl-CoA <-> H2O + (2E)-Dodecenoyl-CoA | cytosol | 4.2.1.17 | NC_011144_1_3649514_3651364 | -
(S)-3-Hydroxyhexadecanoyl-CoA:NAD+ oxidoreductase | NAD + (S)-3-Hydroxyhexadecanoyl-CoA <-> H+ + NADH + 3-Oxopalmitoyl-CoA | cytosol | 1.1.1.35 | NC_011144_1_3649523_3651433 | -
(S)-3-Hydroxyhexadecanoyl-CoA hydro-lyase | (S)-3-Hydroxyhexadecanoyl-CoA <-> H2O + (2E)-Hexadecenoyl-CoA | cytosol | 4.2.1.17 | NC_011144_1_3649514_3651364 | -
(S)-3-Hydroxydodecanoyl-CoA:NAD+ oxidoreductase | NAD + (S)-3-Hydroxydodecanoyl-CoA <-> H+ + NADH + 3-Oxododecanoyl-CoA | cytosol | 1.1.1.35 | NC_011144_1_3649523_3651433 | -
(S)-Hydroxydecanoyl-CoA:NAD+ oxidoreductase | NAD + (S)-Hydroxydecanoyl-CoA <-> H+ + NADH + 3-Oxodecanoyl-CoA | cytosol | 1.1.1.35 | NC_011144_1_3649523_3651433 | -
(S)-Hydroxydecanoyl-CoA hydro-lyase | (S)-Hydroxydecanoyl-CoA <-> H2O + (2E)-Decenoyl-CoA | cytosol | 4.2.1.17 | NC_011144_1_3649514_3651364 | -
(S)-Hydroxyoctanoyl-CoA:NAD+ oxidoreductase | NAD + (S)-Hydroxyoctanoyl-CoA <-> H+ + NADH + 3-Oxooctanoyl-CoA | cytosol | 1.1.1.35 | NC_011144_1_3649523_3651433 | -
(S)-Hydroxyoctanoyl-CoA hydro-lyase | (S)-Hydroxyoctanoyl-CoA <-> H2O + (2E)-Octenoyl-CoA | cytosol | 4.2.1.17 | NC_011144_1_3649514_3651364 | -
(S)-Hydroxyhexanoyl-CoA:NAD+ oxidoreductase | NAD + (S)-Hydroxyhexanoyl-CoA <-> H+ + NADH + 3-Oxohexanoyl-CoA | cytosol | 1.1.1.35 | NC_011144_1_3649523_3651433 | -
butanoyl-CoA:acetyl-CoA C-butanoyltransferase | Acetyl-CoA + Butyryl-CoA <-> CoA + 3-Oxohexanoyl-CoA | cytosol | 2.3.1.9, 2.3.1.16 | NC_011144_1_3651537_3652730 or NC_011144_1_438649_439815 | -
(S)-Hydroxyhexanoyl-CoA hydro-lyase | (S)-Hydroxyhexanoyl-CoA <-> H2O + (2E)-Hexenoyl-CoA | cytosol | 4.2.1.17 | NC_011144_1_3649514_3651364 | -
3alpha,7alpha,24-trihydroxy-5beta-cholestanoyl-CoA:NAD+ oxidoreductase | NAD + 3alpha,7alpha,24-Trihydroxy-5beta-cholestanoyl-CoA <-> H+ + NADH + 3alpha,7alpha-Dihydroxy-5beta-24-oxocholestanoyl-CoA | cytosol | 1.1.1.35 | NC_011144_1_3649523_3651433 | -
3alpha,7alpha,12alpha,24-tetrahydroxy-5beta-cholestanoyl-CoA:NAD+ oxidoreductase | NAD + 3alpha,7alpha,12alpha,24-Tetrahydroxy-5beta-cholestanoyl-CoA <-> H+ + NADH + 3alpha,7alpha,12alpha-Trihydroxy-5beta-24-oxocholestanoyl-CoA | cytosol | 1.1.1.35 | NC_011144_1_3649523_3651433 | -
3alpha,7alpha,12alpha,24-tetrahydroxy-5beta-cholestanoyl-CoA:NAD+ oxidoreductase | NAD + (24R,25R)-3alpha,7alpha,12alpha,24-Tetrahydroxy-5beta-cholestan-26- oyl-CoA <-> H+ + NADH + 3alpha,7alpha,12alpha-Trihydroxy-5beta-24-oxocholestanoyl-CoA | cytosol | 1.1.1.35 | NC_011144_1_3649523_3651433 | -
(3S)-3-Hydroxyacyl-CoA:NAD+ oxidoreductase | NAD + (Hydroxymethylphenyl)succinyl-CoA <-> H+ + NADH + Benzoylsuccinyl-CoA | cytosol | 1.1.1.35 | NC_011144_1_3649523_3651433 | -
(S)-3-hydroxyacyl-CoA:NAD+ oxidoreductase | H+ + NADH + 3-Oxoadipyl-CoA -> NAD + (3S)-3-Hydroxyadipyl-CoA | cytosol | 1.1.1.35 | NC_011144_1_3649523_3651433 | -
(3S)-3-Hydroxyacyl-CoA:NAD+ oxidoreductase | NAD + (S)-3-Hydroxyacyl-CoA <-> H+ + NADH + 3-Oxoacyl-CoA | cytosol | 1.1.1.35 | NC_011144_1_3649523_3651433 | -
(3S)-3-Hydroxyacyl-CoA hydro-lyase | (S)-3-Hydroxyacyl-CoA <-> H2O + trans-2-Enoyl-CoA | cytosol | 4.2.1.17 | NC_011144_1_3649514_3651364 | -
(S)-3-Hydroxytetradecanoyl-CoA:NAD+ oxidoreductase | H+ + NADH + 3-Oxotetradecanoyl-CoA -> NAD + (S)-3-Hydroxytetradecanoyl-CoA | cytosol | 1.1.1.35 | NC_011144_1_3649523_3651433 | -
(S)-3-Hydroxytetradecanoyl-CoA hydro-lyase | (S)-3-Hydroxytetradecanoyl-CoA <-> H2O + (2E)-Tetradecenoyl-CoA | cytosol | 4.2.1.17 | NC_011144_1_3649514_3651364 | -
rxn07679 | 3-Hydroxy-OPC8-CoA <-> H2O + trans-2-Enoyl-OPC8-CoA | cytosol | 4.2.1.17 | NC_011144_1_3649514_3651364 | -
rxn07680 | NAD + 3-Hydroxy-OPC8-CoA <-> H+ + NADH + 3-Oxo-OPC8-CoA | cytosol | 1.1.1.35 | NC_011144_1_3649523_3651433 | -
rxn07683 | 3-Hydroxy-OPC6-CoA <-> H2O + trans-2-Enoyl-OPC6-CoA | cytosol | 4.2.1.17 | NC_011144_1_3649514_3651364 | -
rxn07684 | NAD + 3-Hydroxy-OPC6-CoA <-> H+ + NADH + 3-Oxo-OPC6-CoA | cytosol | 1.1.1.35 | NC_011144_1_3649523_3651433 | -
rxn07687 | 3-Hydroxy-OPC4-CoA <-> H2O + trans-2-Enoyl-OPC4-CoA | cytosol | 4.2.1.17 | NC_011144_1_3649514_3651364 | -
rxn07688 | NAD + 3-Hydroxy-OPC4-CoA <-> H+ + NADH + 3-Oxo-OPC4-CoA | cytosol | 1.1.1.35 | NC_011144_1_3649523_3651433 | -
3-hydroxy-5-methylhex-4-enoyl-CoA:NAD+ oxidoreductase | NAD + 3-Hydroxy-5-methylhex-4-enoyl-CoA <-> H+ + NADH + 5-Methyl-3-oxo-4-hexenoyl-CoA | cytosol | 1.1.1.35 | NC_011144_1_3649523_3651433 | -
3-hydroxyacyl-CoA dehydrogenase (3-oxooctadecanoyl-CoA) | NAD + (S)-3-Hydroxyoctadecanoyl-CoA -> H+ + NADH + 3-Oxostearoyl-CoA | cytosol | 1.1.1.35 | NC_011144_1_3649523_3651433 | -
3-Hydroxy-2-methylpropanoate:NAD+ oxidoreductase | NAD + (2R)-3-hydroxy-2-methylpropanoate <-> H+ + NADH + (2S)-2-methyl-3-oxopropanoate | cytosol | 1.1.1.35 | NC_011144_1_3649523_3651433 or NC_011144_1_1883576_1882701 | -
pyruvate ferredoxin oxidoreductase | CO2 + H+ + Acetyl-CoA + 2 Reducedferredoxin <-> Pyruvate + CoA + 2 Oxidizedferredoxin | cytosol | 1.2.7.1 | NC_011143_1_150531_147004 | -
PDH2 | Pyruvate + 2 H+ + CoA + FMN -> CO2 + Acetyl-CoA + FMNH2 | cytosol | 1.2.7.1, 1.2.7.2 | NC_011143_1_150531_147004 | -
2-oxobutanoate:ferredoxin 2-oxidoreductase (CoA-propionylating) | CoA + 2-Oxobutyrate + 2 Oxidizedferredoxin -> CO2 + H+ + Propionyl-CoA + 2 Reducedferredoxin | cytosol | 1.2.7.1, 1.2.7.2 | NC_011143_1_152182_150575 | -